Butirosin and neomycin biosynthesis in Lacinutrix sp. (strain 5H-3-7-4)
Subsystem of Path2Models BMID000000141958, a genome-scale metabolic model of Lacinutrix sp. (strain 5H-3-7-4). It holds 1 reaction and 2 genes.
The model assigns no subsystems; reactions are grouped by the KEGG pathway of their KEGG reaction, so a group may be only a fragment of its pathway. Arrows are two-way because the pipeline did not curate directions.

1. FMNH2:NADP+ oxidoreductase, EC 1.5.1.-, 1.5.1.29, 1.5.1.38, 1.5.1.39
   2 H(+) + flavin mononucleotide + NADPH ⇌ FMNH2 + NADP(+)  (intracellular)
   Genes: MetaCyc_GHSZ_914_MONOMER or MetaCyc_GHSZ_2362_MONOMER
   KEGG R05706